Glycine, serine and threonine metabolism in Helicobacter pylori Shi417
Subsystem of Path2Models BMID000000142605, a genome-scale metabolic model of Helicobacter pylori Shi417. It holds 15 reactions and 13 genes.
The model assigns no subsystems; reactions are grouped by the KEGG pathway of their KEGG reaction, so a group may be only a fragment of its pathway. Arrows are two-way because the pipeline did not curate directions.

- H(+) + NADH(2-) + 3-phospho-hydroxypyruvate <=> 3-phospho-D-glycerate + NAD(+) in the intracellular. 3-Phospho-D-glycerate:NAD+ 2-oxidoreductase (EC 1.1.1.95), encoded by HPSH417_04975.
- 3-phospho-D-glycerate <=> 2-phospho-D-glycerate in the intracellular. 2-Phospho-D-glycerate 2,3-phosphomutase (EC 5.4.2.1, 5.4.2.4), encoded by HPSH417_04740.
- H(+) + NADH(2-) + L-aspartate 4-semialdehyde <=> L-homoserine zwitterion + NAD(+) in the intracellular. L-Homoserine:NAD+ oxidoreductase (EC 1.1.1.3), encoded by HPSH417_03980.
- H(+) + O-phosphonato-L-homoserine(2-) + ADP <=> ATP + L-homoserine zwitterion in the intracellular. ATP:L-homoserine O-phosphotransferase (EC 2.7.1.39), encoded by HPSH417_01990.
- H(+) + L-aspartate 4-semialdehyde + NADPH <=> L-homoserine zwitterion + NADP(+) in the intracellular. L-homoserine:NADP+ oxidoreductase (EC 1.1.1.3), encoded by HPSH417_03980.
- H(+) + 4-phosphonato-L-aspartic acid(2-) + NADPH <=> L-aspartate 4-semialdehyde + NADP(+) + phosphate in the intracellular. L-Aspartate-4-semialdehyde:NADP+ oxidoreductase (phosphorylating) (EC 1.2.1.11), encoded by HPSH417_05835.
- ATP + L-aspartate(1-) <=> 4-phosphonato-L-aspartic acid(2-) + ADP in the intracellular. ATP:L-aspartate 4-phosphotransferase (EC 2.7.2.4), encoded by HPSH417_06025.
- H2O + O-phospho-L-serine <=> L-serine + phosphate in the intracellular. O-phospho-L-serine phosphohydrolase (EC 3.1.3.2, 3.1.3.26, 3.1.3.3, 3.1.3.8), encoded by HPSH417_03155.
- (6R)-5,10-methylenetetrahydrofolate + H2O + glycine <=> L-serine + (6S)-5,6,7,8-tetrahydrofolate in the intracellular. 5,10-Methylenetetrahydrofolate:glycine hydroxymethyltransferase (EC 2.1.2.1), encoded by HPSH417_00905.
- NH4(+) + pyruvate <=> L-serine in the intracellular. L-serine ammonia-lyase (EC 4.2.1.13, 4.3.1.15, 4.3.1.17, 4.3.1.19), encoded by HPSH417_00635.
- H(+) + CMP + 3-sn-phosphatidyl-L-serine <=> a CDP-diacylglycerol + L-serine in the intracellular. CDP-diacylglycerol:L-serine 3-phosphatidyltransferase (EC 2.7.8.8), encoded by HPSH417_01885.
- H2O + D-glyceraldehyde 3-phosphate + L-tryptophan zwitterion <=> L-serine + (1S,2R)-1-C-(indol-3-yl)glycerol 3-phosphate(2-) in the intracellular. L-serine hydro-lyase [adding 1-C-(indol-3-yl)glycerol 3-phosphate; L-tryptophan and glyceraldehyde-3-phosphate-forming] (EC 4.2.1.20), encoded by HPSH417_06275 or HPSH417_06280.
- L-serine + glyoxylate <=> glycine + 3-hydroxypyruvate in the intracellular. L-Serine:glyoxylate aminotransferase (EC 2.6.1.45), encoded by HPSH417_00905.
- NH4(+) + dihydrolipoylprotein + (6R)-5,10-methylenetetrahydrofolate <=> (6S)-5,6,7,8-tetrahydrofolate + S(8)-aminomethyldihydrolipoylprotein in the intracellular. S-aminomethyldihydrolipoylprotein:(6S)-tetrahydrofolate aminomethyltransferase (ammonia-forming) (EC 2.1.2.10), encoded by HPSH417_00905.
- O-phosphonato-L-homoserine(2-) + H2O <=> L-threonine zwitterion + phosphate in the intracellular. O-phospho-L-homoserine phosphate-lyase (adding water;L-threonine-forming) (EC 4.2.3.1, 4.2.99.2), encoded by HPSH417_00470.